Glutamate metabolism in Actinomyces johnsonii F0510
Subsystem of AGORA2 Actinomyces johnsonii F0510, a genome-scale metabolic model of Actinomyces johnsonii F0510, version 2.01. It holds 4 reactions and 5 genes.

1. glutamate racemase, EC 5.1.1.3
   D-Glutamate <=> L-glutamate  (cytosol)
   Genes: HMPREF1549_RS11480

2. Glutamine Synthetase, EC 6.3.1.2
   ATP + L-glutamate + Ammonium => ADP + L-glutamine + H+ + phosphate  (cytosol)
   Genes: HMPREF1549_RS07480 or HMPREF1549_RS04485

3. glutaminase, EC 1.4.1.13, 1.4.7.1, 3.5.1.2, 3.5.1.38, 4.3.3.6, 6.3.4.2, 6.3.5.2, 6.3.5.4, 6.3.5.5
   L-glutamine + H2O => L-glutamate + Ammonium  (cytosol)
   Genes: HMPREF1549_RS05375

4. glutamate dehydrogenase (NADP), EC 1.4.1.4
   L-glutamate + H2O + NADP+ <=> 2-Oxoglutarate + H+ + NADPH + Ammonium  (cytosol)
   Genes: HMPREF1549_RS00540

Genes: HMPREF1549_RS07480, HMPREF1549_RS04485, HMPREF1549_RS00540, HMPREF1549_RS05375, HMPREF1549_RS11480